40518.13 (emmamglass/ProbioticsAndWomensHealth): Primary bile acid biosynthesis
Organism: Ruminococcus bromii
4 reactions and 2 genes.
The model file names no subsystems; reactions are grouped by the subsystem or pathway that their identifiers have in BiGG, VMH, KEGG or MetaCyc, so a group may be only a fragment of its pathway.
Identifiers like sro:Sros_5941 are KEGG genes, often of other species, which seem to stand in for this genome's matching genes.

1. Glycochenodeoxycholate amidohydrolase (rxn02795_c), EC 3.5.1.24
   Glycochenodeoxycholate + H2O <-> Chenodiol + Glycine  (cytosol)
   Genes: sro:Sros_5941 or cmiu:B1H56_09150

2. Glycocholate amidohydrolase (rxn04068_c), EC 3.5.1.24
   Glycocholate + H2O <-> Cholate + Glycine  (cytosol)
   Genes: sro:Sros_5941 or cmiu:B1H56_09150

3. Taurocholate amidohydrolase (rxn02015_c), EC 3.5.1.24
   Taurocholate + H2O <-> Taurine + Cholate  (cytosol)
   Genes: sro:Sros_5941 or cmiu:B1H56_09150

4. chenodeoxycholoyltaurine amidohydrolase (rxn02796_c), EC 3.5.1.24, 3.5.1.74
   Taurochenodeoxycholate + H2O <-> Taurine + Chenodiol  (cytosol)
   Genes: sro:Sros_5941 or cmiu:B1H56_09150

Genes: sro:Sros_5941, cmiu:B1H56_09150